One subsystem of bin3.fa_assembly.RAST.mdl (vicru93/Community-scale-metabolic-modelling-in-AD), a genome-scale metabolic model of an organism or community that the file does not name: 5 reactions and 4 genes.
The model file names no subsystems; reactions are grouped by the subsystem or pathway that their identifiers have in BiGG, VMH, KEGG or MetaCyc, so a group may be only a fragment of its pathway.

1. L-Isoleucine:2-oxoglutarate aminotransferase, EC 2.6.1.42
   2-Oxoglutarate + L-Isoleucine <=> L-Glutamate + 3MOP  (cytosol)
   Genes: bin3.fa_assembly.RAST.CDS.2668_mRNA and bin3.fa_assembly.RAST.CDS.2668
   Rhea 24804; KEGG R02199; MetaNetX MNXR96228

2. L-Valine:2-oxoglutarate aminotransferase, EC 2.6.1.6, 2.6.1.42
   2-Oxoglutarate + L-Valine <=> L-Glutamate + 3-Methyl-2-oxobutanoate  (cytosol)
   Genes: bin3.fa_assembly.RAST.CDS.2668_mRNA and bin3.fa_assembly.RAST.CDS.2668
   Rhea 24816; KEGG R01214; MetaNetX MNXR96230

3. L-Leucine:2-oxoglutarate aminotransferase, EC 2.6.1.67, 2.6.1.6, 2.6.1.42
   2-Oxoglutarate + L-Leucine <=> L-Glutamate + 4MOP  (cytosol)
   Genes: bin3.fa_assembly.RAST.CDS.2668_mRNA and bin3.fa_assembly.RAST.CDS.2668
   Rhea 18324; KEGG R01090; MetaNetX MNXR96229

4. L-leucine:NAD+ oxidoreductase(deaminating), EC 1.4.1.9
   H2O + NAD + L-Leucine <=> NADH + NH3 + H+ + 4MOP  (cytosol)
   Genes: bin3.fa_assembly.RAST.CDS.1291_mRNA and bin3.fa_assembly.RAST.CDS.1291
   Rhea 12223; KEGG R01088; MetaNetX MNXR101096

5. L-Valine:NAD+ oxidoreductase(deaminating), EC 1.4.1.-, 1.4.1.23, 1.4.1.9
   H2O + NAD + L-Valine <=> NADH + NH3 + H+ + 3-Methyl-2-oxobutanoate  (cytosol)
   Genes: bin3.fa_assembly.RAST.CDS.1291_mRNA and bin3.fa_assembly.RAST.CDS.1291
   Rhea 30766; KEGG R01434; MetaNetX MNXR105183

Genes: bin3.fa_assembly.RAST.CDS.2668_mRNA, bin3.fa_assembly.RAST.CDS.2668, bin3.fa_assembly.RAST.CDS.1291_mRNA, bin3.fa_assembly.RAST.CDS.1291

Subsystem: Valine, leucine and isoleucine degradation